Starch and sucrose metabolism in Kluyveromyces lactis (strain ATCC 8585 / CBS 2359 / DSM 70799 / NBRC 1267 / NRRL Y-1140 / WM37)
Subsystem of Path2Models BMID000000140836, a genome-scale metabolic model of Kluyveromyces lactis (strain ATCC 8585 / CBS 2359 / DSM 70799 / NBRC 1267 / NRRL Y-1140 / WM37). It holds 22 reactions and 25 genes.
The model assigns no subsystems; reactions are grouped by the KEGG pathway of their KEGG reaction, so a group may be only a fragment of its pathway. Arrows are two-way because the pipeline did not curate directions.

reaction | equation | compartment | EC | gene rule | PMID
alpha-D-Glucose 6-phosphate ketol-isomerase | beta-D-fructofuranose 6-phosphate(2-) <-> alpha-D-glucose 6-phosphate(2-) | intracellular | 5.3.1.9 | KLLA0E23519g | -
alpha-D-Glucose 1-phosphate 1,6-phosphomutase | alpha-D-glucose 6-phosphate(2-) <-> alpha-D-glucose 1-phosphate(2-) | intracellular | 5.4.2.10, 5.4.2.2, 5.4.2.5, 5.4.2.6, 5.4.2.8 | KLLA0B12694g or KLLA0D01573g | -
UTP:alpha-D-glucose-1-phosphate uridylyltransferase | H(+) + diphosphate(3-) + UDP-D-glucose(2-) <-> H(+) + UTP (3-) + alpha-D-glucose 1-phosphate(2-) | intracellular | 2.7.7.9 | KLLA0F25652g | -
1,4-alpha-D-Glucan:orthophosphate alpha-D-glucosyltransferase | linear maltodextrin + alpha-D-glucose 1-phosphate(2-) <-> starch + phosphate | intracellular | 2.4.1.1 | KLLA0F10065g | -
1,4-alpha-D-Glucan:1,4-alpha-D-glucan 6-alpha-D-(1,4-alpha-D-glucano)-transferase | linear maltodextrin <-> starch | intracellular | 2.4.1.18 | KLLA0A11176g | -
1,4-alpha-D-Glucan glucohydrolase | starch + H2O <-> starch + alpha-D-glucose | intracellular | 3.2.1.10, 3.2.1.3 | KLLA0F04059g | -
ATP:alpha-D-glucose 6-phosphotransferase | H(+) + alpha-D-glucose 6-phosphate(2-) + ADP <-> ATP + alpha-D-glucose | intracellular | 2.7.1.1, 2.7.1.2 | KLLA0C01155g or KLLA0D11352g | -
sucrose alpha-glucohydrolase | sucrose + H2O <-> beta-D-fructofuranose + alpha-D-glucose | intracellular | 3.2.1.20, 3.2.1.21, 3.2.1.22, 3.2.1.26, 3.2.1.48 | KLLA0B00242g or KLLA0D00231g or KLLA0A10417g | -
D-Glucoside glucohydrolase | H2O + D-glucoside <-> a primary alcohol + alpha-D-glucose | intracellular | 3.2.1.21 | KLLA0E14631g or KLLA0F04433g | -
maltose glucohydrolase | maltose + H2O <-> 2 alpha-D-glucose | intracellular | 3.2.1.20 | KLLA0B00242g or KLLA0D00231g | -
1,4-alpha-D-Glucan glucohydrolase | H2O + 1,3-beta-D-Glucan <-> 1,3-beta-D-Glucan + alpha-D-glucose | intracellular | 3.2.1.58 | KLLA0C05324g or KLLA0F03036g or KLLA0F18788g | -
UDP-glucose:glycogen 4-alpha-D-glucosyltransferase | UDP + 1,3-beta-D-Glucan <-> 1,3-beta-D-Glucan + UDP-D-glucose(2-) | intracellular | 2.4.1.34 | KLLA0B05841g or KLLA0C14069g | -
UDPglucose:D-glucose-6-phosphate 1-alpha-D-glucosyltransferase | H(+) + UDP + alpha,alpha-trehalose 6-phosphate(2-) <-> alpha-D-glucose 6-phosphate(2-) + UDP-D-glucose(2-) | intracellular | 2.4.1.15 | KLLA0B08822g or KLLA0E10143g or KLLA0E11265g | -
Sucrose 6-phosphate fructohydrolase | H2O + Sucrose 6-phosphate <-> beta-D-fructofuranose + alpha-D-glucose 6-phosphate(2-) | intracellular | 3.2.1.26, 3.2.1.- | KLLA0A10417g | -
alpha-D-Glucose 6-phosphate phosphohydrolase | H2O + alpha-D-glucose 6-phosphate(2-) <-> phosphate + alpha-D-glucose | intracellular | 3.1.3.9 | KLLA0C01155g or KLLA0D11352g | -
ATP:D-fructose 6-phosphotransferase | H(+) + ADP + beta-D-fructofuranose 6-phosphate(2-) <-> beta-D-fructofuranose + ATP | intracellular | 2.7.1.1, 2.7.1.4 | KLLA0C01155g or KLLA0D11352g | -
UDP-glucose:glycogen 4-alpha-D-glucosyltransferase | UDP + linear maltodextrin <-> UDP-D-glucose(2-) + linear maltodextrin | intracellular | 2.4.1.11 | KLLA0F23133g | -
1,4-alpha-D-Glucan:1,4-alpha-D-glucan 4-alpha-D-glycosyltransferase | maltose <-> D-glucopyranose + linear maltodextrin | intracellular | 2.4.1.25 | KLLA0B00242g or KLLA0D00231g | -
alpha,alpha-trehalose glucohydrolase | alpha,alpha-trehalose + H2O <-> 2 D-glucopyranose | intracellular | 3.2.1.28 | KLLA0E06645g or KLLA0E17271g | -
cellobiose glucohydrolase | H2O + cellobiose <-> 2 beta-D-glucose | intracellular | 3.2.1.21 | KLLA0E14631g or KLLA0F04433g | -
1,4-beta-D-Glucan glucohydrolase | H2O + Cellulose <-> beta-D-glucose + Cellulose | intracellular | 3.2.1.21 | KLLA0E14631g or KLLA0F04433g | -
Trehalose-6-phosphate phosphohydrolase | H2O + alpha,alpha-trehalose 6-phosphate(2-) <-> alpha,alpha-trehalose + phosphate | intracellular | 3.1.3.12 | KLLA0E10143g or KLLA0E11265g | -

Genes: KLLA0E23519g, KLLA0B12694g, KLLA0D01573g, KLLA0C01155g, KLLA0D11352g, KLLA0F25652g, KLLA0E14631g, KLLA0F04433g, KLLA0A10417g, KLLA0B00242g, KLLA0D00231g, KLLA0B05841g, KLLA0C14069g, KLLA0B08822g, KLLA0E10143g, KLLA0E11265g, KLLA0F23133g, KLLA0A11176g, KLLA0E06645g, KLLA0E17271g, KLLA0F04059g, KLLA0F10065g, KLLA0C05324g, KLLA0F03036g, KLLA0F18788g